# Cardiolipin Biosynthesis CL(i-12:0/a-17:0/a-21:0/a-21:0)[rac] (SMP0546670)

Organism: Bos taurus
Category: Metabolite Pathway / Metabolic
Propagated by homology from SMP0367192

## Description
Cardiolipin (CL) is an important component of the inner mitochondrial membrane where it constitutes about 20% of the total lipid composition. It is essential for the optimal function of numerous enzymes that are involved in mitochondrial energy metabolism (Wikipedia). Cardiolipin biosynthesis occurs mainly in the mitochondria, but there also exists an alternative synthesis route for CDP-diacylglycerol that takes place in the endoplasmic reticulum. This second route may supplement this pathway. All membrane-localized enzymes are coloured dark green in the image. First, dihydroxyacetone phosphate (or glycerone phosphate) from glycolysis is used by the cytosolic enzyme glycerol-3-phosphate dehydrogenase [NAD(+)] to synthesize sn-glycerol 3-phosphate. Second, the mitochondrial outer membrane enzyme glycerol-3-phosphate acyltransferase esterifies an acyl-group to the sn-1 position of sn-glycerol 3-phosphate to form 1-acyl-sn-glycerol 3-phosphate (lysophosphatidic acid or LPA). Third, the enzyme 1-acyl-sn-glycerol-3-phosphate acyltransferase converts LPA into phosphatidic acid (PA or 1,2-diacyl-sn-glycerol 3-phosphate) by esterifying an acyl-group to the sn-2 position of the glycerol backbone. PA is then transferred to the inner mitochondrial membrane to continue cardiolipin synthesis. Fourth, magnesium-dependent phosphatidate cytidylyltransferase catalyzes the conversion of PA into CDP-diacylglycerol. Fifth, CDP-diacylglycerol--glycerol-3-phosphate 3-phosphatidyltransferase synthesizes phosphatidylglycerophosphate (PGP). Sixth, phosphatidylglycerophosphatase and protein-tyrosine phosphatase dephosphorylates PGP to form phosphatidylglycerol (PG). Last, cardiolipin synthase catalyzes the synthesis of cardiolipin by transferring a phosphatidyl group from a second CDP-diacylglycerol to PG. It requires a divalent metal cation cofactor.

## Proteins
Glycerol-3-phosphate dehydrogenase [NAD(+)], cytoplasmic (GPD1, Q5EA88); Glycerol-3-phosphate dehydrogenase [NAD(+)], cytoplasmic (GPD1, Q2HJE6); Phosphatidate cytidylyltransferase 2 (CDS2, A0JNC1); CDP-diacylglycerol--glycerol-3-phosphate 3-phosphatidyltransferase, mitochondrial (PGS1, Q2KJ28); Glycerol-3-phosphate acyltransferase; 1-Acyl-sn-glycerol-3-phosphate acyltransferase epsilon; Phosphatidylglycerophosphatase and protein-tyrosine phosphatase 1; Cardiolipin synthase

## Genes in the diagram
GPAM, AGPAT4, PTPMT1, CRLS1

## Metabolites
Anteisoheptadecanoyl-CoA; CDP-DG(a-21:0/a-21:0); CDP-DG(i-12:0/a-17:0); Coenzyme A; Cytidine monophosphate; Cytidine triphosphate; Dihydroxyacetone phosphate; Glycerol 3-phosphate; Hydrogen Ion; Isododecanoyl-CoA; LysoPA(i-12:0/0:0); NAD; NADH; PA(i-12:0/a-17:0); PG(16:0/16:0); PGP(i-12:0/a-17:0); Phosphate; Pyrophosphate; Water

## Reactions among these elements
1. Dihydroxyacetone phosphate + NADH => Glycerol 3-phosphate + NAD; catalysed by Glycerol-3-phosphate dehydrogenase [NAD(+)], cytoplasmic (GPD1)
2. Isododecanoyl-CoA + Glycerol 3-phosphate => Coenzyme A + LysoPA(i-12:0/0:0); catalysed by Glycerol-3-phosphate acyltransferase
3. LysoPA(i-12:0/0:0) + Anteisoheptadecanoyl-CoA => PA(i-12:0/a-17:0) + Coenzyme A; catalysed by 1-Acyl-sn-glycerol-3-phosphate acyltransferase epsilon
4. Cytidine triphosphate + PA(i-12:0/a-17:0) => Pyrophosphate + CDP-DG(i-12:0/a-17:0); catalysed by Phosphatidate cytidylyltransferase 2
5. CDP-DG(i-12:0/a-17:0) + Glycerol 3-phosphate => PGP(i-12:0/a-17:0) + Cytidine monophosphate; catalysed by CDP-diacylglycerol--glycerol-3-phosphate 3-phosphatidyltransferase, mitochondrial

## References
PMID 16305752, PMID 16276094, PMID 19393038